One subsystem of 120 (SBRG/bigg_models), a genome-scale metabolic model of an organism or community that the file does not name: 9 reactions and 10 genes.

- NAD+ + H2O + Glycolaldehyde => 2 H+ + NADH + Glycolate in the cytosol. Glycolaldehyde dehydrogenase (EC 1.2.1.21), encoded by c1842.
- 5-Formyltetrahydrofolate + H+ => H2O + 5,10-Methenyltetrahydrofolate in the cytosol. Aminomethyltransferase (EC 2.1.2.10), encoded by c3493.
- H2O + 5,10-Methenyltetrahydrofolate <=> 10-Formyltetrahydrofolate + H+ in the cytosol. Methenyltetrahydrofolate cyclohydrolase (EC 1.5.1.15, 3.5.4.9), encoded by c0645.
- H2O + 10-Formyltetrahydrofolate => H+ + Formate + 5,6,7,8-Tetrahydrofolate in the cytosol. Formyltetrahydrofolate deformylase (EC 3.5.1.10), encoded by c1696.
- 5,6,7,8-Tetrahydrofolate + ATP + Formate => Phosphate + ADP + 10-Formyltetrahydrofolate in the cytosol. Formate-tetrahydrofolate ligase (EC 6.3.4.3), no gene assigned.
- 5,6,7,8-Tetrahydrofolate + Glycine + NAD+ => CO2 + NADH + Ammonium + 5,10-Methylenetetrahydrofolate in the cytosol. Glycine Cleavage System (EC 1.4.4.2, 1.8.1.4, 2.1.2.10), encoded by c3484 and c3483 and c3485 and c0145.
- NADP+ + 5,10-Methylenetetrahydrofolate <=> NADPH + 5,10-Methenyltetrahydrofolate in the cytosol. Methylenetetrahydrofolate dehydrogenase (NADP) (EC 1.5.1.5), encoded by c0645.
- H2O + 5,10-Methenyltetrahydrofolate => H+ + 5-Formyltetrahydrofolate in the cytosol. Tetrahydrofolate aminomethyltransferase (EC 2.1.2.10), encoded by c3073.
- 2 H+ + 5,10-Methylenetetrahydrofolate + NADH => 5-Methyltetrahydrofolate + NAD+ in the cytosol. 5,10-methylenetetrahydrofolate reductase (NADH) (EC 1.5.1.20), encoded by c4899.

Subsystem: Folate Metabolism